One subsystem of Mergem of Mus musculus translated to metanetx (mergem v1.1.0) (natJimenez/eukaryo_methods), a genome-scale metabolic model of an organism or community that the file does not name: 79 reactions and 49 genes.
The model file names no subsystems; reactions are grouped by the subsystem or pathway that their identifiers have in BiGG, VMH, KEGG or MetaCyc, so a group may be only a fragment of its pathway.

- 17Beta-Hydroxy-5Alpha-Androstan-3-One + 3'-Phosphoadenylyl Sulfate -> 5Alpha-Dihydrotestosterone Sulfate + H+ + Adenosine 3,5-Bismonophosphate in the cytoplasm. 5alpha-Dihydrotestosterone sulfotransferase, encoded by (100753164 and 100751913 and 100751624) or (100753164 and 100751913 and 100751624) or (100753164 and 100751913 and 100751624) or (100753164) or (100769643).
- Cortisone + H+ + NADPH <-> Cortisol + NADP+ in the endoplasmic_reticulum. 11-beta-hydroxysteroid dehydrogenase type 1 (EC 1.1.1.146), encoded by 100762502.
- Cortisone + H+ + NADH <-> Cortisol + NAD+ in the endoplasmic_reticulum. 11-beta-hydroxysteroid dehydrogenase type 2 (EC 1.1.1.146), encoded by 100766725.
- Cholesterol + H+ + NADPH + 2 Oxygen -> 4-Methylpentanal + 2 H2O + NADP+ + Pregnenolone in the mitochondrion. Cytochrome P450 11A1, mitochondrial [Precursor], encoded by 100752606.
- 11-Deoxycorticosterone + H+ + NADPH + Oxygen -> Corticosterone + H2O + NADP+ in the mitochondrion. Steroid 11-beta-hydroxylase, encoded by 107977023.
- Corticosterone + H+ + NADPH + Oxygen -> 18-Hydroxycorticosterone + H2O + NADP+ in the mitochondrion. Corticosterone 18-Monooxygenase, encoded by 100771648.
- 18-Hydroxycorticosterone + H+ + NADPH + Oxygen -> Aldosterone + 2 H2O + NADP+ in the mitochondrion. Corticosterone 18-Monooxygenase, encoded by 100771648.
- 11-Deoxycortisol + H+ + NADPH + Oxygen -> Cortisol + H2O + NADP+ in the mitochondrion. Steroid 11-beta-hydroxylase (EC 1.14.15.4), encoded by 107977023.
- 11-Deoxycorticosterone + H+ + NADPH + 2 Oxygen -> Aldosterone + 2 H2O + NADP+ in the mitochondrion. Steroid 11-beta-hydroxylase, encoded by 100771648.
- 3Beta-Hydroxyandrost-5-En-17-One 3-Sulfate + H2O -> 3Beta-Hydroxyandrost-5-En-17-One + H+ + Sulfate in the endoplasmic_reticulum. Steryl-sulfatase (EC 3.1.6.2), encoded by 100773352 and 100773060.
- Cholesterol Sulfate + H2O <-> Cholesterol + H+ + Sulfate in the endoplasmic_reticulum. Steryl-sulfatase (EC 3.1.6.2), encoded by 100773352 and 100773060.
- H2O + Pregnenolone Sulfate <-> H+ + Pregnenolone + Sulfate in the endoplasmic_reticulum. Steryl-sulfatase (EC 3.1.6.2), encoded by 100773352 and 100773060.
- NAD+ + Pregnenolone -> H+ + NADH + Progesterone in the endoplasmic_reticulum. 3 beta-hydroxysteroid dehydrogenase/delta 5-->4-isomerase type I (EC 5.3.3.1), encoded by 100772588 and 113830678.
- H+ + NADPH + Oxygen + Progesterone -> 17Alpha-Hydroxyprogesterone + H2O + NADP+ in the endoplasmic_reticulum. Cytochrome P450 17A1 (EC 1.14.99.9), encoded by 100758683.
- 17Alpha-Hydroxyprogesterone + H+ + NADPH + 0.5 Oxygen -> Acetaldehyde + Androst-4-Ene-3,17-Dione + H2O + NADP+ in the endoplasmic_reticulum. Cytochrome P450 17A1 (EC 1.14.99.9), encoded by 100758683.
- Androst-4-Ene-3,17-Dione + H+ + NADH -> NAD+ + Testosterone in the endoplasmic_reticulum. 17-beta-hydroxysteroid dehydrogenase (EC 1.1.1.51), encoded by 100751897.
- NADPH + 2 Oxygen + Testosterone -> Estradiol + Formate + 2 H2O + NADP+ in the endoplasmic_reticulum. Aromatase, encoded by 100769024.
- Estradiol + H+ + NADPH + Oxygen -> H2O + 4-Hydroxyestradiol + NADP+ in the endoplasmic_reticulum. Cytochrome P450 1B1, encoded by (100759241) or (100773059) or (100766524) or (100773351) or (100773059).
- H+ + NADPH + Oxygen + Testosterone -> H2O + NADP+ + W Hydroxy Testosterone in the endoplasmic_reticulum. Cytochrome p450 P450 3A43 (EC 1.14.14.1), encoded by 100769024.
- H+ + NADPH + Oxygen + Testosterone -> 6-Beta-Hydroxy Testosterone + H2O + NADP+ in the endoplasmic_reticulum. Cytochrome p450 P450 3A7, encoded by 100766524.
- H+ + NADPH + Testosterone -> 17Beta-Hydroxy-5Alpha-Androstan-3-One + NADP+ in the endoplasmic_reticulum. 3-oxo-5-alpha-steroid 4-dehydrogenase (EC 1.3.1.3), encoded by (100766917) or (100761447).
- Androst-4-Ene-3,17-Dione + NADPH + 2 Oxygen -> Estrone + Formate + 2 H2O + NADP+ in the endoplasmic_reticulum. Aromatase, encoded by 100769024.
- Estrone + H+ + NADPH -> Estradiol + NADP+ in the endoplasmic_reticulum. Testicular 17-beta-hydroxysteroid dehydrogenase (EC 1.1.1.51, 1.1.1.62), encoded by 100767580.
- Estrone + H+ + NADH -> Estradiol + NAD+ in the endoplasmic_reticulum. 17-beta-hydroxysteroid dehydrogenase (EC 1.1.1.51, 1.1.1.62), encoded by 100751897.
- Estrone [endoplasmic_reticulum] + H+ [cytoplasm] + NADPH [endoplasmic_reticulum] -> Estradiol [endoplasmic_reticulum] + NADP+ [endoplasmic_reticulum]. 17Beta-Estradiol 17-Dehydrogenase, encoded by (100762147) or (100751897) or (100750866) or (100766230) or (100767580) or (100751291) or (100767058).
- Androst-4-Ene-3,17-Dione + H+ + NADPH -> 5Alpha-Androstane-3,17-Dione + NADP+ in the endoplasmic_reticulum. 3-oxo-5-alpha-steroid 4-dehydrogenase (EC 1.3.1.22), encoded by (100761447) or (100766917).
- 5Alpha-Androstane-3,17-Dione + H+ + NADH <-> Androsterone + NAD+ in the endoplasmic_reticulum. 3 alpha-hydroxysteroid dehydrogenase (type 3) (EC 1.1.1.50), encoded by 100770100.
- Androsterone + H+ + NADPH + 1.5 Oxygen -> 16Alpha-Hydroxydehydroepiandrosterone + 2 H2O + NADP+ in the endoplasmic_reticulum. 17-beta-hydroxysteroid dehydrogenase (type 7), encoded by 100767580.
- 16Alpha-Hydroxydehydroepiandrosterone + H+ + NADH -> 5Alpha-Androstane-3,17-Dione + H2O + NAD+ in the endoplasmic_reticulum. 3 beta-hydroxysteroid dehydrogenase type 1, encoded by 100772588 and 113830678.
- 5Alpha-Androstane-3,17-Dione + H+ + NADPH <-> Androsterone + NADP+ in the endoplasmic_reticulum. 3 alpha-hydroxysteroid dehydrogenase (type 3) (EC 1.1.1.50), encoded by 100770100.
- Androsterone + Uridine-5'-Diphosphate-Glucuronate -> Androsterone 3-Glucosiduronic Acid + Uridine Diphosphate in the endoplasmic_reticulum. UDP-glucuronosyltransferase 1-10 precursor, microsomal (EC 2.4.1.17), encoded by (100762380) or (100750340).
- 16Alpha-Hydroxydehydroepiandrosterone + H+ + NADPH -> 5Alpha-Androstane-3,17-Dione + H2O + NADP+ in the endoplasmic_reticulum. 3 beta-hydroxysteroid dehydrogenase type 1, encoded by 100772588 and 113830678.
- Androst-4-Ene-3,17-Dione + H+ + NADPH -> NADP+ + Testosterone in the endoplasmic_reticulum. Testicular 17-beta-hydroxysteroid dehydrogenase (EC 1.1.1.64), encoded by 100767644.
- 17Alpha-Hydroxyprogesterone + H+ + NADPH + Oxygen -> 11-Deoxycortisol + H2O + NADP+ in the endoplasmic_reticulum. Steroid 21-hydroxylase, encoded by 100767691.
- H+ + NADPH + Oxygen + Progesterone -> 11-Deoxycorticosterone + H2O + NADP+ in the endoplasmic_reticulum. Steroid 21-hydroxylase, encoded by 100767691.
- H+ + NADPH + Oxygen + Pregnenolone -> 17Alpha-Hydroxypregnenolone + H2O + NADP+ in the endoplasmic_reticulum. Cytochrome P450 17A1 (EC 1.14.99.9), encoded by 100758683.
- 17Alpha-Hydroxypregnenolone + NAD+ -> 17Alpha-Hydroxyprogesterone + H+ + NADH in the endoplasmic_reticulum. 3 beta-hydroxysteroid dehydrogenase/delta 5-->4-isomerase type I (EC 5.3.3.1), encoded by 100772588 and 113830678.
- 17Alpha-Hydroxypregnenolone + H+ + NADPH + 0.5 Oxygen -> Acetaldehyde + 3Beta-Hydroxyandrost-5-En-17-One + H2O + NADP+ in the endoplasmic_reticulum. Cytochrome P450 17A1 (EC 1.14.99.9), encoded by 100758683.
- 3Beta-Hydroxyandrost-5-En-17-One + NAD+ -> Androst-4-Ene-3,17-Dione + H+ + NADH in the endoplasmic_reticulum. 3 beta-hydroxysteroid dehydrogenase/delta 5-->4-isomerase type I (EC 5.3.3.1), encoded by 100772588 and 113830678.
- Estrone 3-Sulfate + H2O -> Estrone + H+ + Sulfate in the endoplasmic_reticulum. Steryl-sulfatase (EC 3.1.6.2), encoded by 100773352 and 100773060.
- 3'-Phosphoadenylyl Sulfate + Testosterone -> H+ + Adenosine 3,5-Bismonophosphate + Testosterone Sulfate in the cytoplasm. Testosterone sulfotransferase, encoded by (100753164 and 100751913 and 100751624) or (100753164 and 100751913 and 100751624) or (100753164 and 100751913 and 100751624) or (100753164) or (100769643).
- Bilirubin + 2 Uridine-5'-Diphosphate-Glucuronate -> Bis(Beta-Glucosyluronate)Bilirubin + 2 Uridine Diphosphate in the endoplasmic_reticulum. UDP-glucuronosyltransferase 1-10 precursor, microsomal (EC 2.4.1.95), encoded by (100755423) or (100755423).
- Estriol + Uridine-5'-Diphosphate-Glucuronate -> 16-Glucuronide-Estriol + Uridine Diphosphate in the endoplasmic_reticulum. UDP-glucuronosyltransferase 1-10 precursor, microsomal (EC 2.4.1.17), encoded by (100763430 and 100751325 and 100751798) or (100762380) or (100750340).
- 17Alpha-Hydroxypregnenolone Sulfate + H2O <-> 17Alpha-Hydroxypregnenolone + H+ + Sulfate in the cytoplasm. Steryl-Sulfatase, encoded by 100773352 and 100773060.
- Cholesterol Sulfate + H2O <-> Cholesterol + H+ + Sulfate in the cytoplasm. Steryl-sulfatase (EC 3.1.6.2), encoded by 100773352 and 100773060.
- H2O + Pregnenolone Sulfate <-> H+ + Pregnenolone + Sulfate in the cytoplasm. Steryl-sulfatase (EC 3.1.6.2), encoded by 100773352 and 100773060.
- NAD+ + Pregnenolone -> H+ + NADH + Progesterone in the cytoplasm. 3 beta-hydroxysteroid dehydrogenase/delta 5-->4-isomerase type I (EC 5.3.3.1), encoded by (100772588 and 113830678) or (100770922) or (100772588 and 113830678) or (100772588 and 113830678) or (100770922) or (100770922).
- H+ + NADPH + Progesterone -> (20S)-20-Hydroxypregn-4-En-3-One + NADP+ in the cytoplasm. Aldo-keto reductase family 1, member C1 (chlordecone reductase; 3-alpha hydroxysteroid dehydrogenase, type I; dihydrodiol dehydrogenase 4) (EC 1.1.1.149), encoded by 100770388.
- H+ + NADPH + Oxygen + Progesterone -> 17Alpha-Hydroxyprogesterone + H2O + NADP+ in the cytoplasm. Steroid 17Alpha-Monooxygenase, encoded by 100758683.
- 17Alpha-Hydroxyprogesterone + H+ + NADPH + Oxygen -> 11-Deoxycortisol + H2O + NADP+ in the cytoplasm. Steroid 21-Monooxygenase, encoded by 100767691.
- 17Alpha-Hydroxyprogesterone + H+ + NADPH + Oxygen -> 4-Pregnene-11Beta,17Alpha-Diol-3,20-Dione + H2O + NADP+ in the cytoplasm. Steroid, Reduced-Adrenal-Ferredoxin:Oxygen Oxidoreductase (11-Hydroxylating), encoded by (107977023) or (100771648).
- 4-Pregnene-11Beta,17Alpha-Diol-3,20-Dione + H2O + NADP+ -> 11Beta-Hydroxyprogesterone + H+ + NADPH + Oxygen in the cytoplasm. Steroid, Hydrogen-Donor:Oxygen Oxidoreductase (17-Alpha-Hydroxylating), encoded by 100758683.
- 11Beta-Hydroxyprogesterone + H+ + NADPH + Oxygen -> Corticosterone + H2O + NADP+ in the cytoplasm. 11Beta-Hydroxyprogesterone, Hydrogen-Donor:Oxygen Oxidoreductase (21-Hydroxylating), encoded by 100767691.
- H+ + NADPH + Oxygen + Progesterone -> 11Beta-Hydroxyprogesterone + H2O + NADP+ in the cytoplasm. Progesterone, Reduced Ferredoxin:Oxygen Oxidoreductase (11-Hydroxylating), encoded by (107977023) or (100771648).
- H+ + NADPH + Oxygen + Progesterone -> 11-Deoxycorticosterone + H2O + NADP+ in the cytoplasm. Steroid 21-Monooxygenase, encoded by 100767691.
- 3'-Phosphoadenylyl Sulfate + Pregnenolone -> H+ + Adenosine 3,5-Bismonophosphate + Pregnenolone Sulfate in the cytoplasm. Steroid sulfotransferase (EC 2.8.2.2), encoded by (100753164 and 100751913 and 100751624) or (100753164 and 100751913 and 100751624) or (100753164 and 100751913 and 100751624) or (100753164) or (100774216) or (100769643).
- H+ + NADPH + Oxygen + Pregnenolone -> 21-Hydroxypregnenolone + H2O + NADP+ in the cytoplasm. Formation of 21-Hydroxypregnenolone, encoded by 100767691.
- H+ + NADPH + Oxygen + Pregnenolone -> 21-Hydroxypregnenolone + H2O + NADP+ in the cytoplasm. Pregnenolone, Hydrogen-Donor:Oxygen Oxidoreductase (21-Hydroxylating), encoded by 100767691.
- 21-Hydroxypregnenolone + NAD+ -> 11-Deoxycorticosterone + H+ + NADH in the cytoplasm. 3Beta-Hydroxy-Delta5-Steroid Dehydrogenase, encoded by (100772588 and 113830678) or (100770922) or (100772588 and 113830678) or (100772588 and 113830678) or (100770922) or (100770922).
- NAD+ + Pregnenolone -> Pregn-5-Ene-3,20-Dione + H+ + NADH in the cytoplasm. 3Beta-Hydroxy-Delta5-Steroid Dehydrogenase, encoded by (100772588 and 113830678) or (100770922) or (100772588 and 113830678) or (100772588 and 113830678) or (100770922) or (100770922).
- Pregn-5-Ene-3,20-Dione -> Progesterone in the cytoplasm. Steroid Delta-Isomerase, encoded by (100772588 and 113830678) or (100770922) or (100772588 and 113830678) or (100772588 and 113830678) or (100770922) or (100770922).
- Cholesterol + 3'-Phosphoadenylyl Sulfate -> Cholesterol Sulfate + H+ + Adenosine 3,5-Bismonophosphate in the cytoplasm. Steroid sulfotransferase (EC 2.8.2.2), encoded by (100774216) or (100769643).
- 17Alpha-Hydroxypregnenolone + NAD+ -> 17Alpha-Hydroxyprogesterone + H+ + NADH in the cytoplasm. 3 beta-hydroxysteroid dehydrogenase/delta 5-->4-isomerase type I (EC 5.3.3.1), encoded by (100772588 and 113830678) or (100770922) or (100772588 and 113830678) or (100772588 and 113830678) or (100770922) or (100770922).
- 17Alpha-Hydroxypregnenolone + H+ + NADPH + Oxygen -> 17Alpha,21-Dihydroxypregnenolone + H2O + NADP+ in the cytoplasm. 17Alpha-Hydroxypregnenolone, Hydrogen-Donor:Oxygen Oxidoreductase (21-Hydroxylating), encoded by 100767691.
- 17Alpha,21-Dihydroxypregnenolone + NAD+ -> 11-Deoxycortisol + H+ + NADH in the cytoplasm. 3Beta-Hydroxy-Delta5-Steroid Dehydrogenase, encoded by (100772588 and 113830678) or (100770922) or (100772588 and 113830678) or (100772588 and 113830678) or (100770922) or (100770922).
- NADP+ + Testosterone <-> Androst-4-Ene-3,17-Dione + H+ + NADPH in the cytoplasm. 17Beta-Estradiol 17-Dehydrogenase (EC 1.1.1.64), encoded by 100773401.
- Androst-4-Ene-3,17-Dione + H+ + NADPH + Oxygen -> 19-Hydroxyandrost-4-Ene-3,17-Dione + H2O + NADP+ in the cytoplasm. Hydroxylation of Androst-4-Ene-3, 17-Dione, encoded by 100750508.
- Cholesterol + H+ + NADPH + Oxygen -> Cholest-5-En-3Beta,22R-Diol + H2O + NADP+ in the mitochondrion. HMR 1927, encoded by (100751162) or (100765891) or (100750743).
- Cholest-5-En-3Beta,22R-Diol + H+ + NADPH + Oxygen -> Cholest-5-En-3Beta,20R,22R-Triol + H2O + NADP+ in the mitochondrion. 22Beta-Hydroxycholesterol:Oxygen Oxidoreductase (Side-Chain-Cleaving), encoded by 100752606.
- Cholest-5-En-3Beta,20R,22R-Triol + H+ + NADPH + Oxygen -> 4-Methylpentanal + 2 H2O + NADP+ + Pregnenolone in the mitochondrion. 20Alpha, 22Beta-Dihydroxycholesterol, Ferredoxin:Oxygen Oxidoreductase (Side-Chain-Cleaving), encoded by 100752606.
- Cortisol + H2O + NADP+ -> 4-Pregnene-11Beta,17Alpha-Diol-3,20-Dione + H+ + NADPH + Oxygen in the cytoplasm. 21-Deoxycortisol, Hydrogen-Donor:Oxygen Oxidoreductase (21-Hydroxylating), encoded by 100767691.
- Cortisol + NADP+ -> Cortisone + H+ + NADPH in the cytoplasm. 11Beta-Hydroxysteroid Dehydrogenase, encoded by 100762502.
- 3Alpha,7Alpha,12Alpha-Trihydroxy-5Beta-Cholest-24-Enoyl Coenzyme A + H2O -> (24R,25R)-3Alpha,7Alpha,12Alpha,24-Tetrahydroxy-5Beta-Cholestan-26-Oyl Coenzyme A in the mitochondrion. 3Alpha, 7Alpha, 12Alpha-Trihydroxy-5Beta-Cholest-24-Enoyl Coenzyme A Hydratase, encoded by 103161104.
- (24R,25R)-3Alpha,7Alpha,12Alpha,24-Tetrahydroxy-5Beta-Cholestan-26-Oyl Coenzyme A + NAD+ <-> 3A,7A,12A-Trihydroxy-5B-24-Oxocholestanoyl Coenzyme A + H+ + NADH in the mitochondrion. 3-Hydroxyacyl Coenzyme A Dehydrogenase, encoded by (100757689) or (100757947) or (100761491).
- 3Beta-Hydroxyandrost-5-En-17-One + 3'-Phosphoadenylyl Sulfate -> 3Beta-Hydroxyandrost-5-En-17-One 3-Sulfate + H+ + Adenosine 3,5-Bismonophosphate in the cytoplasm. Dehydroepiandrosterone sulfotransferase (EC 2.8.2.15, 2.8.2.2), encoded by (100753164 and 100751913 and 100751624) or (100753164 and 100751913 and 100751624) or (100753164 and 100751913 and 100751624) or (100753164) or (100769643).
- 3Beta-Hydroxyandrost-5-En-17-One 3-Sulfate + H2O -> 3Beta-Hydroxyandrost-5-En-17-One + H+ + Sulfate in the cytoplasm. Steryl-sulfatase (EC 3.1.6.2), encoded by 100773352 and 100773060.
- Estrone + 3'-Phosphoadenylyl Sulfate -> Estrone 3-Sulfate + H+ + Adenosine 3,5-Bismonophosphate in the cytoplasm. Estrogen sulfotransferase (EC 2.8.2.4), encoded by 100769643.
- Estrone 3-Sulfate + H2O -> Estrone + H+ + Sulfate in the cytoplasm. Steryl-sulfatase (EC 3.1.6.2), encoded by 100773352 and 100773060.
- Estrone + H+ + NADPH <-> Estradiol + NADP+ in the cytoplasm. Testicular 17-beta-hydroxysteroid dehydrogenase (EC 1.1.1.51, 1.1.1.62), encoded by (100750866) or (100766230).

Genes: 100753164, 100751913, 100751624, 100769643, 100770388, 100774216, 100762502, 100766725, 100750866, 100766230, 100751897, 100767580, 100770100, 100772588, 113830678, 100770922, 100752606, 107977023, 100771648, 100758683, 100769024, 100759241, 100773059, 100766524, 100773351, 100767691, 100761447, 100766917, 100773352, 100773060, 100755423, 100762380, 100750340, 100763430, 100751325, 100751798, 100773401, 100767644, 100750508, 100757689, 100757947, 100761491, 100751162, 100765891, 100750743, 100762147, 100751291, 100767058, 103161104

Subsystem: Steroid Metabolism